One subsystem of 205920.11 (emmamglass/PATHGENN), a genome-scale metabolic model of Ehrlichia chaffeensis str. Arkansas: 3 reactions and 2 genes.
The model file names no subsystems; reactions are grouped by the subsystem or pathway that their identifiers have in BiGG, VMH, KEGG or MetaCyc, so a group may be only a fragment of its pathway.
Identifiers like ech:ECH_0330 are KEGG genes, often of other species, which seem to stand in for this genome's matching genes.

reaction | equation | compartment | EC | gene rule | PMID
Ppdk | ATP + Phosphate + Pyruvate -> PPi + AMP + Phosphoenolpyruvate + 2 H+ | cytosol | 2.7.9.1 | ech:ECH_0330 | -
Glyoxalase Ii | (R)-S-Lactoylglutathione + H2O <-> D-Lactate + GSH + H+ | cytosol | 3.1.2.6 | haxi:HAALTHF_35130n | -
Acetyl-Coa:Glyoxylate C-Acetyltransferase (Thioester-Hydrolysing, Carboxymethyl-Forming) | CoA + H+ + L-Malate -> Glyoxalate + H2O + Acetyl-CoA | cytosol | 2.3.3.9, 4.1.3.2 | - | -

Genes: ech:ECH_0330, haxi:HAALTHF_35130n

Subsystem: Pyruvate metabolism